blankName (saracardoso/Metabolic_Models): Xenobiotics metabolism
Organism: Homo sapiens
122 reactions and 98 genes.

reaction | equation | compartment | EC | gene rule | PMID
MAR06992 | benzo[a]pyrene + H+ + NADPH + O2 → benzo[a]pyrene-9,10-oxide + H2O + NADP+ | cytosol | 1.14.14.1 | CYP3A43 or CYP3A5 or CYP2C18 or CYP1B1 or CYP2C9 or CYP2C8 or CYP1A1 or CYP3A4 or CYP3A7 or CYP2C19 or CYP3A7-CYP3A51P | - Closed in the default model.
MAR06997 | benzo[a]pyrene-9,10-oxide → 9-hydroxybenzo[a]pyrene | cytosol | - | - | - Closed in the default model.
MAR07000 | 9-hydroxybenzo[a]pyrene + H+ + NADPH + O2 → 9-hydroxybenzo[a]pyrene-4,5-oxide + H2O + NADP+ | cytosol | 1.14.14.1 | CYP3A43 or CYP3A5 or CYP2C18 or CYP1B1 or CYP2C9 or CYP2C8 or CYP1A1 or CYP3A4 or CYP3A7 or CYP2C19 or CYP3A7-CYP3A51P | - Closed in the default model.
MAR06993 | benzo[a]pyrene + H+ + NADPH + O2 → benzo[a]pyrene-7,8-oxide + H2O + NADP+ | cytosol | 1.14.14.1 | CYP3A43 or CYP3A5 or CYP2C18 or CYP1B1 or CYP2C9 or CYP2C8 or CYP1A1 or CYP3A4 or CYP3A7 or CYP2C19 or CYP3A7-CYP3A51P | - Closed in the default model.
MAR06996 | benzo[a]pyrene-7,8-oxide + H2O → benzo[a]pyrene-7,8-diol | cytosol | 3.3.2.9 | EPHX1 | - Closed in the default model.
MAR06998 | benzo[a]pyrene-7,8-diol + GSH + H+ → 7,8-dihydro-7-hydroxy-8-S-glutathionyl-benzo[a]pyrene + H2O | cytosol | 2.5.1.18 | MGST1 or GSTO2 or GSTP1 or MGST2 or GSTT2 or GSTM1 or GSTM5 or GSTM3 or MGST3 or GSTO1 or GSTM4 or GSTA4 or GSTA3 or GSTA5 or GSTK1 or GSTM2 or GSTA1 or GSTA2 | - Closed in the default model.
MAR06999 | benzo[a]pyrene-7,8-diol + H+ + NADPH + O2 → benzo[a]pyrene-7,8-dihydrodiol-9,10-oxide + H2O + NADP+ | cytosol | 1.14.14.1 | CYP3A43 or CYP3A5 or CYP2C18 or CYP1B1 or CYP2C9 or CYP2C8 or CYP1A1 or CYP3A4 or CYP3A7 or CYP2C19 or CYP3A7-CYP3A51P | - Closed in the default model.
MAR06994 | benzo[a]pyrene + H+ + NADPH + O2 → benzo[a]pyrene-4,5-oxide + H2O + NADP+ | cytosol | 1.14.14.1 | CYP3A43 or CYP3A5 or CYP2C18 or CYP1B1 or CYP2C9 or CYP2C8 or CYP1A1 or CYP3A4 or CYP3A7 or CYP2C19 or CYP3A7-CYP3A51P | - Closed in the default model.
MAR06995 | 4,5-dihydro-4-hydroxy-5-S-glutathionyl-benzo[a]pyrene → benzo[a]pyrene-4,5-oxide + GSH + H+ | cytosol | 2.5.1.18 | MGST1 or GSTO2 or GSTP1 or MGST2 or GSTT2 or GSTM1 or GSTM5 or GSTM3 or MGST3 or GSTO1 or GSTM4 or GSTA4 or GSTA3 or GSTA5 or GSTK1 or GSTM2 or GSTA1 or GSTA2 | - Closed in the default model.
MAR07003 | (1R,2S)-naphthalene 1,2-oxide + GSH → (1R)-hydroxy-(2R)-glutathionyl-1,2-dihydronaphthalene + H+ | cytosol | 2.5.1.18 | MGST1 or GSTO2 or GSTP1 or MGST2 or GSTT2 or GSTM1 or GSTM5 or GSTM3 or MGST3 or GSTO1 or GSTM4 or GSTA4 or GSTA3 or GSTA5 or GSTK1 or GSTM2 or GSTA1 or GSTA2 | - Closed in the default model.
MAR07013 | (1S,2R)-naphthalene 1,2-oxide + GSH → (1S)-hydroxy-(2S)-glutathionyl-1,2-dihydronaphthalene + H+ | cytosol | 2.5.1.18 | MGST1 or GSTO2 or GSTP1 or MGST2 or GSTT2 or GSTM1 or GSTM5 or GSTM3 or MGST3 or GSTO1 or GSTM4 or GSTA4 or GSTA3 or GSTA5 or GSTK1 or GSTM2 or GSTA1 or GSTA2 | - Closed in the default model.
MAR07022 | aflatoxin B1-exo-8,9-epoxide + GSH + H+ → aflatoxin B1-exo-8,9-epoxide-GSH | cytosol | 2.5.1.18 | MGST1 or GSTO2 or GSTP1 or MGST2 or GSTT2 or GSTM1 or GSTM5 or GSTM3 or MGST3 or GSTO1 or GSTM4 or GSTA4 or GSTA3 or GSTA5 or GSTK1 or GSTM2 or GSTA1 or GSTA2 | - Closed in the default model.
MAR07029 | GSH + trichloroethene → hydrochloride + S-(1,2-dichlorovinyl)glutathione | cytosol | 2.5.1.18 | MGST1 or GSTO2 or GSTP1 or MGST2 or GSTT2 or GSTM1 or GSTM5 or GSTM3 or MGST3 or GSTO1 or GSTM4 or GSTA4 or GSTA3 or GSTA5 or GSTK1 or GSTM2 or GSTA1 or GSTA2 | - Closed in the default model.
MAR07041 | bromobenzene-3,4-oxide + GSH + H+ → 3,4-dihydro-3-hydroxy-4-S-glutathionyl bromobenzene | cytosol | 2.5.1.18 | MGST1 or GSTO2 or GSTP1 or MGST2 or GSTT2 or GSTM1 or GSTM5 or GSTM3 or MGST3 or GSTO1 or GSTM4 or GSTA4 or GSTA3 or GSTA5 or GSTK1 or GSTM2 or GSTA1 or GSTA2 | - Closed in the default model.
MAR07050 | bromobenzene-2,3-oxide + GSH + H+ → 2,3-dihydro-2-S-glutathionyl-3-hydroxy bromobenzene | cytosol | 2.5.1.18 | MGST1 or GSTO2 or GSTP1 or MGST2 or GSTT2 or GSTM1 or GSTM5 or GSTM3 or MGST3 or GSTO1 or GSTM4 or GSTA4 or GSTA3 or GSTA5 or GSTK1 or GSTM2 or GSTA1 or GSTA2 | - Closed in the default model.
MAR07079 | 1-nitronaphthalene-5,6-oxide + GSH + H+ → 1-nitro-5-hydroxy-6-glutathionyl-5,6-dihydronaphthalene | cytosol | 2.5.1.18 | MGST1 or GSTO2 or GSTP1 or MGST2 or GSTT2 or GSTM1 or GSTM5 or GSTM3 or MGST3 or GSTO1 or GSTM4 or GSTA4 or GSTA3 or GSTA5 or GSTK1 or GSTM2 or GSTA1 or GSTA2 | - Closed in the default model.
MAR07080 | 1-nitronaphthalene-5,6-oxide + GSH + H+ → 1-nitro-5-glutathionyl-6-hydroxy-5,6-dihydronaphthalene | cytosol | 2.5.1.18 | MGST1 or GSTO2 or GSTP1 or MGST2 or GSTT2 or GSTM1 or GSTM5 or GSTM3 or MGST3 or GSTO1 or GSTM4 or GSTA4 or GSTA3 or GSTA5 or GSTK1 or GSTM2 or GSTA1 or GSTA2 | - Closed in the default model.
MAR07083 | 1-nitronaphthalene-7,8-oxide + GSH + H+ → 1-nitro-7-hydroxy-8-glutathionyl-7,8-dihydronaphthalene | cytosol | 2.5.1.18 | MGST1 or GSTO2 or GSTP1 or MGST2 or GSTT2 or GSTM1 or GSTM5 or GSTM3 or MGST3 or GSTO1 or GSTM4 or GSTA4 or GSTA3 or GSTA5 or GSTK1 or GSTM2 or GSTA1 or GSTA2 | - Closed in the default model.
MAR07084 | 1-nitronaphthalene-7,8-oxide + GSH + H+ → 1-nitro-7-glutathionyl-8-hydroxy-7,8-dihydronaphthalene | cytosol | 2.5.1.18 | MGST1 or GSTO2 or GSTP1 or MGST2 or GSTT2 or GSTM1 or GSTM5 or GSTM3 or MGST3 or GSTO1 or GSTM4 or GSTA4 or GSTA3 or GSTA5 or GSTK1 or GSTM2 or GSTA1 or GSTA2 | - Closed in the default model.
MAR07089 | 2,2-dichloroacetaldehyde + GSH + H+ → S-(2,2-dichloro-1-hydroxy)ethyl glutathione | cytosol | 2.5.1.18 | MGST1 or GSTO2 or GSTP1 or MGST2 or GSTT2 or GSTM1 or GSTM5 or GSTM3 or MGST3 or GSTO1 or GSTM4 or GSTA4 or GSTA3 or GSTA5 or GSTK1 or GSTM2 or GSTA1 or GSTA2 | - Closed in the default model.
MAR07100 | 2-bromoacetaldehyde + GSH → 2 H+ + hydrobromic acid + S-(formylmethyl)glutathione | cytosol | 2.5.1.18 | MGST1 or GSTO2 or GSTP1 or MGST2 or GSTT2 or GSTM1 or GSTM5 or GSTM3 or MGST3 or GSTO1 or GSTM4 or GSTA4 or GSTA3 or GSTA5 or GSTK1 or GSTM2 or GSTA1 or GSTA2 | - Closed in the default model.
MAR07106 | 3 H+ + S-(formylmethyl)glutathione → S-(2-hydroxyethyl)glutathione | cytosol | - | - | - Closed in the default model.
MAR07103 | 1,2-dibromoethane + GSH → glutathione episulfonium ion + 2 H+ + 2 hydrobromic acid | cytosol | - | MGST1 or GSTO2 or GSTP1 or MGST2 or GSTT2 or GSTT2B or GSTM1 or GSTM5 or GSTM3 or MGST3 or GSTO1 or GSTM4 or GSTA4 or GSTA3 or GSTA5 or GSTK1 or GSTM2 or GSTA1 or GSTA2 | - Closed in the default model.
MAR07104 | glutathione episulfonium ion + H2O → S-(2-hydroxyethyl)glutathione | cytosol | - | - | - Closed in the default model.
MAR07001 | H+ + NADPH + naphthalene + O2 → (1R,2S)-naphthalene 1,2-oxide + H2O + NADP+ | cytosol | 1.14.14.1 | CYP3A43 or CYP3A5 or CYP2C18 or CYP1B1 or CYP2C9 or CYP2C8 or CYP1A1 or CYP3A4 or CYP3A7 or CYP2C19 or CYP3A7-CYP3A51P | - Closed in the default model.
MAR07004 | (1R,2S)-naphthalene 1,2-oxide + H2O → 1,2-dihydronaphthalene-1,2-diol | cytosol | 3.3.2.9 | EPHX1 | - Closed in the default model.
MAR07005 | 1,2-dihydronaphthalene-1,2-diol + NADP+ → H+ + NADPH + naphthalene-1,2-diol | cytosol | 1.3.1.20 | DHDH or AKR1C2 or AKR1C1 or AKR1C3 or AKR1C4 | - Closed in the default model.
MAR07006 | naphthalene-1,2-diol → 1,2-naphthoquinone + 2 H+ | cytosol | - | - | - Closed in the default model.
MAR07007 | 1,2-dihydronaphthalene-1,2-diol + H+ + NADPH + O2 → 1,2-dihydroxy-3,4-epoxy-1,2,3,4-tetrahydronaphthalene + H2O + NADP+ | cytosol | - | - | - Closed in the default model.
MAR07008 | (1R,2S)-naphthalene 1,2-oxide → 1-naphthol | cytosol | - | - | - Closed in the default model.
MAR07009 | 1-naphthol + H+ + NADPH + O2 → 1,4-dihydroxynaphthalene + H2O + NADP+ | cytosol | - | - | - Closed in the default model.
MAR07010 | 1,4-dihydroxynaphthalene → 1,4-naphthoquinone + 2 H+ | cytosol | - | - | - Closed in the default model.
MAR07011 | (1R,2S)-naphthalene 1,2-oxide → 2-naphthol | cytosol | - | - | - Closed in the default model.
MAR07012 | 2-naphthol + H+ + NADPH + O2 → H2O + NADP+ + naphthalene-1,2-diol | cytosol | - | - | - Closed in the default model.
MAR07002 | H+ + NADPH + naphthalene + O2 → (1S,2R)-naphthalene 1,2-oxide + H2O + NADP+ | cytosol | 1.14.14.1 | CYP3A43 or CYP3A5 or CYP2C18 or CYP1B1 or CYP2C9 or CYP2C8 or CYP1A1 or CYP3A4 or CYP3A7 or CYP2C19 or CYP3A7-CYP3A51P | - Closed in the default model.
MAR07014 | (1S,2R)-naphthalene 1,2-oxide + H2O → 1,2-dihydronaphthalene-1,2-diol | cytosol | 3.3.2.9 | EPHX1 | - Closed in the default model.
MAR07015 | (1S,2R)-naphthalene 1,2-oxide → 1-naphthol | cytosol | - | - | - Closed in the default model.
MAR07016 | (1S,2R)-naphthalene 1,2-oxide → 2-naphthol | cytosol | - | - | - Closed in the default model.
MAR07017 | aflatoxin B1 + H+ + NADPH + O2 → aflatoxin Q1 + H2O + NADP+ | cytosol | 1.14.14.1 | CYP3A43 or CYP3A5 or CYP2C18 or CYP1B1 or CYP2C9 or CYP2C8 or CYP1A1 or CYP3A4 or CYP3A7 or CYP2C19 | - Closed in the default model.
MAR07018 | aflatoxin B1 + H+ + NADPH + O2 → aflatoxin M1 + H2O + NADP+ | cytosol | 1.14.14.1 | CYP1A2 | - Closed in the default model.
MAR07019 | aflatoxin M1 + H+ + NADPH + O2 → aflatoxin M1-8,9-epoxide + H2O + NADP+ | cytosol | 1.14.14.1 | CYP3A43 or CYP3A5 or CYP2C18 or CYP1B1 or CYP2C9 or CYP2C8 or CYP1A1 or CYP3A4 or CYP3A7 or CYP2C19 | - Closed in the default model.
MAR07020 | aflatoxin B1 + H+ + NADPH + O2 → aflatoxin B1-endo-8,9-epoxide + H2O + NADP+ | cytosol | 1.14.14.1 | CYP1A2 | - Closed in the default model.
MAR07021 | aflatoxin B1 + H+ + NADPH + O2 → aflatoxin B1-exo-8,9-epoxide + H2O + NADP+ | cytosol | 1.14.14.1 | CYP3A43 or CYP3A5 or CYP2C18 or CYP1B1 or CYP2C9 or CYP2C8 or CYP1A1 or CYP3A4 or CYP3A7 or CYP2C19 or CYP3A7-CYP3A51P | - Closed in the default model.
MAR07023 | aflatoxin B1-exo-8,9-epoxide + H2O → aflatoxin B1 diol | cytosol | 3.3.2.9 | EPHX1 | - Closed in the default model.
MAR07024 | aflatoxin B1 diol → aflatoxin B1 dialdehyde + H+ | cytosol | - | - | - Closed in the default model.
MAR07025 | aflatoxin B1 dialdehyde + 2 H+ → 1,2,3,4-tetrahydro-alpha,7-dihydroxy-beta-(hydroxymethyl)-9-methoxy-3,4-dioxocyclopenta[c][1]benzopyran-6-propanal | cytosol | 1.1.1.11 | AKR7A2 or AKR7A3 | - Closed in the default model.
MAR07026 | 1,2,3,4-tetrahydro-alpha,7-dihydroxy-beta-(hydroxymethyl)-9-methoxy-3,4-dioxocyclopenta[c][1]benzopyran-6-propanal + 3 H+ → 6-[2,3-dihydroxy-1-(hydroxymethyl)propyl]-1,2-dihydro-7-hydroxy-9-methoxy-cyclopenta[c][1]benzopyran-3,4-dione | cytosol | 1.1.1.11 | AKR7A2 or AKR7A3 | - Closed in the default model.
MAR07027 | aflatoxin B1 dialdehyde + 2 H+ → alpha-(1,2-dihydroxyethyl)-1,2,3,4-tetrahydro-7-hydroxy-9-methoxy-3,4-dioxocyclopenta[c][1]benzopyran-6-acetaldehyde | cytosol | 1.1.1.11 | AKR7A2 or AKR7A3 | - Closed in the default model.
MAR07028 | alpha-(1,2-dihydroxyethyl)-1,2,3,4-tetrahydro-7-hydroxy-9-methoxy-3,4-dioxocyclopenta[c][1]benzopyran-6-acetaldehyde + 3 H+ → 6-[2,3-dihydroxy-1-(hydroxymethyl)propyl]-1,2-dihydro-7-hydroxy-9-methoxy-cyclopenta[c][1]benzopyran-3,4-dione | cytosol | 1.1.1.11 | AKR7A2 or AKR7A3 | - Closed in the default model.
MAR07030 | H+ + NADPH + O2 + trichloroethene → H2O + NADP+ + TAG epoxide | cytosol | 1.14.14.1 | CYP3A43 or CYP3A5 or CYP2C18 or CYP1B1 or CYP2C9 or CYP2C8 or CYP1A1 or CYP3A4 or CYP3A7 or CYP2C19 or CYP3A7-CYP3A51P | - Closed in the default model.
MAR07031 | TAG epoxide → dichloroacetyl chloride | cytosol | - | - | - Closed in the default model.
MAR07032 | dichloroacetyl chloride + 2 NADPH + O2 → chloride + dichloroacetate + H2O + 2 NADP+ | cytosol | - | - | - Closed in the default model.
MAR07033 | H+ + NADPH + O2 + trichloroethene → chloral + H2O + NADP+ | cytosol | 1.14.14.1 | CYP3A43 or CYP3A5 or CYP2C18 or CYP1B1 or CYP2C9 or CYP2C8 or CYP1A1 or CYP3A4 or CYP3A7 or CYP2C19 or CYP3A7-CYP3A51P | - Closed in the default model.
MAR07034 | chloral + H2O → chloral hydrate | cytosol | - | - | - Closed in the default model.
MAR07035 | chloral hydrate + NAD+ → 2 H+ + NADH + trichloroacetate | cytosol | 1.2.1.5 | ALDH3B1 or ALDH3A1 or ALDH3B2 or ALDH1A3 | - Closed in the default model.
MAR07037 | NADPH + trichloroacetate → chloride + dichloroacetate + NADP+ | cytosol | - | - | - Closed in the default model.
MAR07038 | chloral hydrate + H+ + NADH → H2O + NAD+ + trichloroethanol | cytosol | 1.1.1.1 | ADHFE1 or ADH6 or ADH1A or ADH7 or ADH1B or ADH5 or ADH4 or ADH1C | - Closed in the default model.
MAR07036 | H+ + 2 NADPH + 2 O2 + trichloroethanol → 3 H2O + 2 NADP+ + trichloroacetate | cytosol | 1.14.14.1 | CYP3A43 or CYP3A5 or CYP2C18 or CYP1B1 or CYP2C9 or CYP2C8 or CYP1A1 or CYP3A4 or CYP3A7 or CYP2C19 or CYP3A7-CYP3A51P | - Closed in the default model.
MAR07039 | trichloroethanol + UDP-glucuronate → H+ + trichloroethanol glucuronide + UDP | cytosol | 2.4.1.17 | UGT2B10 or UGT2A3 or UGT2B28 or UGT3A1 or UGT2B4 or UGT1A6 or UGT3A2 or UGT2B7 or UGT2A1 or UGT2B15 or UGT2B17 or UGT2B11 or UGT1A5 or UGT1A9 or UGT1A1 or UGT1A8 or UGT1A10 or UGT1A3 or UGT1A7 or UGT1A4 | - Closed in the default model.
MAR07040 | bromobenzene + H+ + NADPH + O2 → bromobenzene-3,4-oxide + H2O + NADP+ | cytosol | 1.14.14.1 | CYP3A43 or CYP3A5 or CYP2C18 or CYP1B1 or CYP2C9 or CYP2C8 or CYP1A1 or CYP3A4 or CYP3A7 or CYP2C19 or CYP3A7-CYP3A51P | - Closed in the default model.
MAR07042 | bromobenzene-3,4-oxide + H2O → bromobenzene-3,4-dihydrodiol | cytosol | 3.3.2.9 | EPHX1 | - Closed in the default model.
MAR07047 | bromobenzene-3,4-dihydrodiol → 4-bromocatechol + 2 H+ | cytosol | - | - | - Closed in the default model.
MAR07046 | 4-bromocatechol → 4-bromo-3,5-cyclohexadiene-1,2-dione + 2 H+ | cytosol | - | - | - Closed in the default model.
MAR07043 | bromobenzene-3,4-oxide → 4-bromophenol | cytosol | - | - | - Closed in the default model.
MAR07044 | 4-bromophenol + H+ + NADPH + O2 → 4-bromophenol-2,3-epoxide + H2O + NADP+ | cytosol | 1.14.14.1 | CYP2E1 | - Closed in the default model.
MAR07045 | 4-bromophenol-2,3-epoxide → 4-bromocatechol | cytosol | - | - | - Closed in the default model.
MAR07048 | bromobenzene + H+ + NADPH + O2 → bromobenzene-2,3-oxide + H2O + NADP+ | cytosol | 1.14.14.1 | CYP3A43 or CYP3A5 or CYP2C18 or CYP1B1 or CYP2C9 or CYP2C8 or CYP1A1 or CYP3A4 or CYP3A7 or CYP2C19 or CYP3A7-CYP3A51P | - Closed in the default model.
MAR07049 | 2-bromophenol → bromobenzene-2,3-oxide | cytosol | - | - | - Closed in the default model.
MAR07052 | 7,12-dimethylbenz[a]anthracene + H+ + NADPH + O2 → 1a,11b-dihydro-4,9-dimethylbenz[a]anthra[3,4-b]oxirene + H2O + NADP+ | cytosol | 1.14.14.1 | CYP1B1 | - Closed in the default model.
MAR07055 | 1a,11b-dihydro-4,9-dimethylbenz[a]anthra[3,4-b]oxirene + H2O → trans-3,4-dihydro-3,4-dihydroxy-7,12-dimethylbenz[a]anthracene | cytosol | 3.3.2.9 | EPHX1 | - Closed in the default model.
MAR07056 | H+ + NADPH + O2 + trans-3,4-dihydro-3,4-dihydroxy-7,12-dimethylbenz[a]anthracene → (1aalpha,2beta,3alpha,11calpha)-1a,2,3,11c-tetrahydro-6,11-dimethylbenzo[6,7]phenanthro[3,4-b]oxirene-2,3-diol + H2O + NADP+ | cytosol | 1.14.14.1 | CYP3A43 or CYP3A5 or CYP2C18 or CYP1B1 or CYP2C9 or CYP2C8 or CYP1A1 or CYP3A4 or CYP3A7 or CYP2C19 or CYP3A7-CYP3A51P | - Closed in the default model.
MAR07053 | 7,12-dimethylbenz[a]anthracene + H+ + NADPH + O2 → 7-hydroxymethyl-12-methylbenz[a]anthracene + H2O + NADP+ | cytosol | 1.14.14.1 | CYP3A43 or CYP3A5 or CYP2C18 or CYP1B1 or CYP2C9 or CYP2C8 or CYP1A1 or CYP3A4 or CYP3A7 or CYP2C19 | - Closed in the default model.
MAR07057 | 7-hydroxymethyl-12-methylbenz[a]anthracene + PAPS → 7-hydroxymethyl-12-methylbenz[a]anthracene sulfate + PAP | cytosol | 2.8.2.14 | SULT2A1 | - Closed in the default model.
MAR07054 | 7,12-dimethylbenz[a]anthracene + H+ + NADPH + O2 → 7,12-dimethylbenz[a]anthracene 5,6-oxide + H2O + NADP+ | cytosol | 1.14.14.1 | CYP3A43 or CYP3A5 or CYP2C18 or CYP1B1 or CYP2C9 or CYP2C8 or CYP1A1 or CYP3A4 or CYP3A7 or CYP2C19 or CYP3A7-CYP3A51P | - Closed in the default model.
MAR07058 | 7,12-dimethylbenz[a]anthracene 5,6-oxide + H2O → trans-5,6-dihydro-5,6-dihydroxy-7,12-dimethylbenz[a]anthracene | cytosol | 3.3.2.9 | EPHX1 | - Closed in the default model.
MAR07059 | 4-(n-nitrosomethylamino)-1-(3-pyridyl)-1-butanone + H+ + NADPH → 4-(methylnitrosamino)-1-(3-pyridyl)-1-butanol + NADP+ | cytosol | 1.1.1.146, 1.1.1.184, 1.3.1.20 | DHDH or HSD11B1 or AKR1C2 or CBR1 or CBR3 or AKR1C1 or AKR1C3 or AKR1C4 | - Closed in the default model.
MAR07063 | 4-(methylnitrosamino)-1-(3-pyridyl)-1-butanol + H+ + NADPH + O2 → 1-(methylnitrosoamino)-4-(3-pyridinyl)-1,4-butanediol + H2O + NADP+ | cytosol | - | CYP2A13 | - Closed in the default model.
MAR07073 | 1-(methylnitrosoamino)-4-(3-pyridinyl)-1,4-butanediol → 5-(3-pyridyl)-2-hydroxytetrahydrofuran + N-nitrosomethanamine | cytosol | - | - | - Closed in the default model.
MAR07074 | 5-(3-pyridyl)-2-hydroxytetrahydrofuran + NADPH + O2 → gamma-hydroxy-3-pyridinebutanoate + H2O + NADP+ | cytosol | - | - | - Closed in the default model.
MAR07064 | 4-(methylnitrosamino)-1-(3-pyridyl)-1-butanol + H+ + NADPH + O2 → alpha-[3-[(hydroxymethyl)nitrosoamino]propyl]-3-pyridinemethanol + H2O + NADP+ | cytosol | - | CYP2A13 | - Closed in the default model.
MAR07077 | alpha-[3-[(hydroxymethyl)nitrosoamino]propyl]-3-pyridinemethanol → alpha-[3-(nitrosoamino)propyl]-3-pyridinemethanol + formaldehyde | cytosol | - | - | - Closed in the default model.
MAR07075 | alpha-[3-(nitrosoamino)propyl]-3-pyridinemethanol → 1-(3-pyridinyl)-1,4-butanediol + nitrogen | cytosol | - | - | - Closed in the default model.
MAR07076 | 1-(3-pyridinyl)-1,4-butanediol + NADPH + O2 → gamma-hydroxy-3-pyridinebutanoate + 2 H+ + H2O + NADP+ | cytosol | - | - | - Closed in the default model.
MAR07065 | 4-(methylnitrosamino)-1-(3-pyridyl)-1-butanol + UDP-glucuronate → 4-(methylnitrosamino)-1-(3-pyridyl)-1-butanol glucuronide + UDP | cytosol | 2.4.1.17 | UGT2B10 or UGT2A3 or UGT2B28 or UGT3A1 or UGT2B4 or UGT1A6 or UGT3A2 or UGT2B7 or UGT2A1 or UGT2B15 or UGT2B17 or UGT2B11 or UGT1A5 or UGT1A9 or UGT1A1 or UGT1A8 or UGT1A10 or UGT1A3 or UGT1A7 or UGT1A4 | - Closed in the default model.
MAR07066 | 4-(methylnitrosamino)-1-(3-pyridyl)-1-butanol + UDP-glucuronate → NNAL-N-glucuronide + UDP | cytosol | 2.4.1.17 | UGT2B10 or UGT2A3 or UGT2B28 or UGT3A1 or UGT2B4 or UGT1A6 or UGT3A2 or UGT2B7 or UGT2A1 or UGT2B15 or UGT2B17 or UGT2B11 or UGT1A5 or UGT1A9 or UGT1A1 or UGT1A8 or UGT1A10 or UGT1A3 or UGT1A7 or UGT1A4 | - Closed in the default model.
MAR07067 | 4-(methylnitrosamino)-1-(3-pyridyl)-1-butanol + H+ + NADPH + O2 → 4-(methylnitrosamino)-1-(3-pyridyl-N-oxide)-1-butanol + H2O + NADP+ | cytosol | - | - | - Closed in the default model.
MAR07060 | 4-(n-nitrosomethylamino)-1-(3-pyridyl)-1-butanone + H+ + NADPH + O2 → 4-[(hydroxymethyl)nitrosoamino]-1-(3-pyridinyl)-1-butanone + H2O + NADP+ | cytosol | 1.14.14.1 | CYP3A43 or CYP3A5 or CYP2C18 or CYP1B1 or CYP2C9 or CYP2C8 or CYP1A1 or CYP3A4 or CYP3A7 or CYP2C19 or CYP3A7-CYP3A51P | - Closed in the default model.
MAR07068 | 4-[(hydroxymethyl)nitrosoamino]-1-(3-pyridinyl)-1-butanone → 4-(nitrosoamino)-1-(3-pyridinyl)-1-butanone + formaldehyde | cytosol | - | - | - Closed in the default model.
MAR07069 | 4-(nitrosoamino)-1-(3-pyridinyl)-1-butanone → 4-hydroxy-1-(3-pyridinyl)-1-butanone + nitrogen | cytosol | - | - | - Closed in the default model.
MAR07070 | 4-hydroxy-1-(3-pyridinyl)-1-butanone + NADPH + O2 → 3-succinoylpyridine + H+ + H2O + NADP+ | cytosol | - | - | - Closed in the default model.
MAR07061 | 4-(n-nitrosomethylamino)-1-(3-pyridyl)-1-butanone + H+ + NADPH + O2 → 4-hydroxy-4-(methylnitrosoamino)-1-(3-pyridinyl)-1-butanone + H2O + NADP+ | cytosol | 1.14.14.1 | CYP2D6 or CYP2E1 or CYP2A13 or CYP2A7 or CYP2A6 | - Closed in the default model.
MAR07071 | 4-hydroxy-4-(methylnitrosoamino)-1-(3-pyridinyl)-1-butanone → 4-oxo-1-(3-pyridyl)-1-butanone + N-nitrosomethanamine | cytosol | - | - | - Closed in the default model.
MAR07072 | 4-oxo-1-(3-pyridyl)-1-butanone + H+ + NADPH + O2 → 3-succinoylpyridine + H2O + NADP+ | cytosol | - | - | - Closed in the default model.
MAR07062 | 4-(n-nitrosomethylamino)-1-(3-pyridyl)-1-butanone + H+ + NADPH + O2 → 4-(methylnitrosamino)-1-(1-oxido-3-pyridinyl)-1-butanone + H2O + NADP+ | cytosol | - | - | - Closed in the default model.
MAR07078 | 1-nitronaphthalene + 2 H+ + NADPH + O2 → 1-nitronaphthalene-5,6-oxide + H2O + NADP+ | cytosol | 1.14.14.1 | CYP3A43 or CYP3A5 or CYP2C18 or CYP1B1 or CYP2C9 or CYP2C8 or CYP1A1 or CYP3A4 or CYP3A7 or CYP2C19 or CYP3A7-CYP3A51P | - Closed in the default model.
MAR07081 | 1-nitronaphthalene-5,6-oxide + H2O → 1-nitro-5,6-dihydroxy-dihydronaphthalene | cytosol | 3.3.2.9 | EPHX1 | - Closed in the default model.
MAR07082 | 1-nitronaphthalene + 2 H+ + NADPH + O2 → 1-nitronaphthalene-7,8-oxide + H2O + NADP+ | cytosol | 1.14.14.1 | CYP3A43 or CYP3A5 or CYP2C18 or CYP1B1 or CYP2C9 or CYP2C8 or CYP1A1 or CYP3A4 or CYP3A7 or CYP2C19 or CYP3A7-CYP3A51P | - Closed in the default model.
MAR07085 | 1-nitronaphthalene + 3 H+ → 1-nitrosonaphthalene + H2O | cytosol | - | - | - Closed in the default model.
MAR07086 | 1-nitrosonaphthalene + 2 H+ → N-hydroxy-1-aminonaphthalene | cytosol | - | - | - Closed in the default model.
MAR07087 | 2 H+ + N-hydroxy-1-aminonaphthalene → 1-naphthylamine + H2O | cytosol | - | - | - Closed in the default model.
MAR07088 | 1,1-dichloroethylene + H+ + NADPH + O2 → 2,2-dichloroacetaldehyde + H2O + NADP+ | cytosol | 1.14.14.1 | CYP3A43 or CYP3A5 or CYP2C18 or CYP1B1 or CYP2C9 or CYP2C8 or CYP1A1 or CYP3A4 or CYP3A7 or CYP2C19 or CYP3A7-CYP3A51P | - Closed in the default model.
MAR07090 | 2,2-dichloroacetaldehyde + H2O → 2,2-dichloro-1,1-ethanediol | cytosol | - | - | - Closed in the default model.
MAR07099 | 1,2-dibromoethane + NADPH + O2 → 2-bromoacetaldehyde + H2O + hydrobromic acid + NADP+ | cytosol | 1.14.14.1 | CYP2E1 | - Closed in the default model.
MAR07688 | PAPS + PNP → 4-nitrophenyl-sulfate + H+ + PAP | cytosol | 2.8.2.1 | SULT1A1 or SULT1A2 or SULT1A4 or SULT1A3 | - Closed in the default model.
MAR08032 | debrisoquin + H+ + NADPH + O2 → 4-hydroxy-debrisoquine + H2O + NADP+ | cytosol | 1.14.13.- | CYP2C9 or CYP2C19 | -
MAR08034 | H+ + NADPH + O2 + PNP → 4-nitrocatechol + H2O + NADP+ | cytosol | 1.14.13.- | CYP2E1 | - Closed in the default model.
MAR08036 | H+ + lauric acid + NADPH + O2 → 12-hydroxydodecanoic acid + H2O + NADP+ | cytosol | 1.14.15.3 | CYP4A22 or CYP4A11 | - Closed in the default model.
MAR08037 | H+ + myristic acid + NADPH + O2 → 14-hydroxytetradecanoic acid + H2O + NADP+ | cytosol | 1.14.15.3 | CYP4A22 or CYP4A11 | - Closed in the default model.
MAR08038 | H+ + NADPH + O2 + palmitate → 16-hydroxyhexadecanoic acid + H2O + NADP+ | cytosol | 1.14.15.3 | CYP4A22 or CYP4A11 | -
MAR08040 | coumarin + H+ + NADPH + O2 → H2O + NADP+ + umbelliferone | cytosol | 1.14.14.1 | CYP2A13 or CYP2A7 or CYP2A6 | - Closed in the default model.
MAR08043 | antipyrine + H+ + NADPH + 0.5 O2 → edaravone + methanol + NADP+ | cytosol | 1.14.14.1 | CYP2C18 | - Closed in the default model.
MAR08046 | H+ + NADPH + O2 + omeprazole → 5-hydroxy-omeprazole + H2O + NADP+ | cytosol | 1.14.13.- | CYP2C19 | -
MAR08049 | H+ + NADPH + O2 + paclitaxel → 6-hydroxypaclitaxel + H2O + NADP+ | cytosol | 1.14.14.1 | CYP2C8 | - Closed in the default model.
MAR08052 | H+ + NADPH + O2 + tolbutamide → 4-hydroxy-tolbutamide + H2O + NADP+ | cytosol | 1.14.13.- | CYP2C9 | - Closed in the default model.
MAR08055 | H+ + NADPH + nifedipine + O2 → H2O + hydroxy-nifedipine + NADP+ | cytosol | 1.14.13.32 | CYP3A4 | - Closed in the default model.
MAR08059 | ebastine + H+ + NADPH + O2 → H2O + hydroxylated-ebastine + NADP+ | endoplasmic reticulum | 1.14.14.1 | CYP4F12 | - Closed in the default model.
MAR08596 | H+ + limonene + NADPH + O2 → (-)-trans-carveol + H2O + NADP+ | cytosol | 1.14.13.80 | CYP2C9 or CYP2C19 | -
MAR08598 | H+ + limonene + NADPH + O2 → H2O + NADP+ + perillyl alcohol | cytosol | - | CYP2C9 or CYP2C19 | - Closed in the default model.
MAR08601 | (+)-alpha-pinene + H+ + NADPH + O2 → alpha-pinene-oxide + H2O + NADP+ | cytosol | - | CYP2C9 or CYP2C19 | - Closed in the default model.
MAR09569 | 4-nitrophenyl-phosphate + H2O → Pi + PNP | extracellular | 3.1.3.1, 3.1.3.2, 3.1.3.41 | ALDH3B1 or ACP3 or ACP5 or ACP2 or ACP4 or ACP1 or PXYLP1 or ALPL or ACP6 or ALPP or ALPG or ALPI or ALDH1A3 | 11797369, 1730777, 388794 Closed in the default model.
Boundary reactions, extracellular, closed by default: lovastatin-hydroxyacid form; pitavastatin-M13.